Pyrimidine catabolism in Bacteroides sp. 2_2_4
Subsystem of AGORA 1.03 Bacteroides sp. 2_2_4, a genome-scale metabolic model of Bacteroides sp. 2_2_4. It holds 9 reactions and 8 genes.

1. DCMP Deaminase, EC 3.5.4.12
   dCMP + Water + proton ⇌ dUMP + Ammonium  (cytosol)
   Genes: 469590.5.peg.1921

2. 5-Nucleotidase (dUMP), EC 3.1.3.5, 3.1.3.89
   dUMP + Water → Deoxyuridine + hydrogenphosphate  (cytosol)
   Genes: 469590.5.peg.2587 or (469590.5.peg.379 and 469590.5.peg.380 and 469590.5.peg.381) or 469590.5.peg.4141

3. DUTP Diphosphatase, EC 3.6.1.-, 3.6.1.23, 3.6.1.9
   dUTP + Water → dUMP + proton + Diphosphate  (cytosol)
   Genes: 469590.5.peg.2688

4. 5-Nucleotidase (UMP), EC 3.1.3.5
   Water + UMP → hydrogenphosphate + Uridine  (cytosol)
   Genes: 469590.5.peg.2587 or (469590.5.peg.379 and 469590.5.peg.380 and 469590.5.peg.381)

5. 5-Nucleotidase (dCMP), EC 3.1.3.5, 3.1.3.89
   dCMP + Water → Deoxycytidine + hydrogenphosphate  (cytosol)
   Genes: 469590.5.peg.2587 or (469590.5.peg.379 and 469590.5.peg.380 and 469590.5.peg.381)

6. Deoxycytidine Deaminase, EC 3.5.4.5
   Deoxycytidine + Water + proton → Deoxyuridine + Ammonium  (cytosol)
   Genes: 469590.5.peg.49

7. 5-Nucleotidase (CMP), EC 3.1.3.5, 3.1.3.91
   CMP + Water → Cytidine + hydrogenphosphate  (cytosol)
   Genes: 469590.5.peg.2587 or (469590.5.peg.379 and 469590.5.peg.380 and 469590.5.peg.381)

8. Cytidine Deaminase, EC 3.5.4.5
   Cytidine + Water + proton → Ammonium + Uridine  (cytosol)
   Genes: 469590.5.peg.49

9. 5-Nucleotidase (dTMP), EC 3.1.3.35, 3.1.3.5, 3.1.3.89
   dTMP + Water → hydrogenphosphate + Thymidine  (cytosol)
   Genes: 469590.5.peg.2587 or (469590.5.peg.379 and 469590.5.peg.380 and 469590.5.peg.381)